Nicotinate and nicotinamide metabolism in Aeromonas veronii
Subsystem of KBase model GCF_001593245.1, a genome-scale metabolic model of Aeromonas veronii. It holds 14 reactions and 18 genes.
The model file names no subsystems; reactions are grouped by the subsystem or pathway that their identifiers have in BiGG, VMH, KEGG or MetaCyc, so a group may be only a fragment of its pathway.

reaction | equation | compartment | EC | gene rule | PMID
rxn01670_c0: Nicotinamide ribonucleotide phosphohydrolase | H2O + Nicotinamide ribonucleotide → Phosphate + N-Ribosylnicotinamide | cytosol | 3.1.3.5 | (AMS64_RS06805 and AMS64_RS05795 and AMS64_RS08600) or AMS64_RS21305 | -
rxn01646_c0: N-Ribosylnicotinamide:orthophosphate ribosyltransferase | Phosphate + N-Ribosylnicotinamide ⇌ H+ + Nicotinamide + Ribose 1-phosphate | cytosol | 2.4.2.1 | (AMS64_RS22605 and AMS64_RS16815 and AMS64_RS20095) or AMS64_RS06730 | -
rxn00938_c0: Nicotinamide amidohydrolase | H2O + Nicotinamide → NH3 + Niacin | cytosol | 3.5.1.19, 3.5.1.4 | AMS64_RS22615 | -
rxn01647_c0: Nicotinate D-ribonucleoside:orthophosphate ribosyltransferase | Phosphate + Nicotinate D-ribonucleoside ⇌ H+ + Niacin + Ribose 1-phosphate | cytosol | 2.4.2.1 | AMS64_RS22605 and AMS64_RS16815 and AMS64_RS20095 | -
rxn01265_c0: Nicotinate D-ribonucleotide:diphosphate phosphoribosyltransferase | PPi + Nicotinate ribonucleotide ⇌ PRPP + Niacin | cytosol | 2.4.2.11 | AMS64_RS22620 | -
rxn02402_c0: Nicotinate-nucleotide:pyrophosphate phosphoribosyltransferase (carboxylating) | H+ + PRPP + Quinolinate → CO2 + PPi + Nicotinate ribonucleotide | cytosol | 2.4.2.19 | AMS64_RS03350 | -
rxn02400_c0: Nicotinate D-ribonucleotide phosphohydrolase | H2O + Nicotinate ribonucleotide → Phosphate + Nicotinate D-ribonucleoside | cytosol | 3.1.3.5 | AMS64_RS06805 and AMS64_RS05795 and AMS64_RS08600 | -
rxn02155_c0: ATP:nicotinamide-nucleotide adenylyltransferase | ATP + Nicotinate ribonucleotide ⇌ PPi + Deamido-NAD | cytosol | 2.7.7.1, 2.7.7.18 | AMS64_RS06230 | -
rxn00190_c0: Deamido-NAD+:L-glutamine amido-ligase (AMP-forming) | H2O + ATP + L-Glutamine + Deamido-NAD → NAD + PPi + AMP + L-Glutamate + 2 H+ | cytosol | 6.3.5.1 | AMS64_RS20150 | -
rxn00138_c0: deamido-NAD+:ammonia ligase (AMP-forming) | ATP + NH3 + Deamido-NAD → NAD + PPi + AMP + 2 H+ | cytosol | 6.3.1.5, 6.3.5.1 | AMS64_RS20150 | -
rxn00083_c0: NADPH:NAD+ oxidoreductase (B-specific) | NAD + NADPH ⇌ NADH + NADP | cytosol | 1.6.1.1, 1.6.1.2, 1.6.1.3 | AMS64_RS22190 or AMS64_RS22185 | -
rxn00077_c0: ATP:NAD+ 2'-phosphotransferase | ATP + NAD ⇌ NADP + ADP + H+ | cytosol | 2.7.1.23 | AMS64_RS16520 | -
rxn00338_c0: L-aspartate:oxygen oxidoreductase | O2 + L-Aspartate → H2O2 + H+ + Iminoaspartate | cytosol | 1.4.3.16 | AMS64_RS05475 | -
rxn02988_c0: glycerone phosphate:iminosuccinate alkyltransferase (cyclizing) | Glycerone-phosphate + Iminoaspartate → 2 H2O + Phosphate + Quinolinate | cytosol | 2.5.1.72 | AMS64_RS04685 | -

Genes: AMS64_RS04685, AMS64_RS06805, AMS64_RS05795, AMS64_RS08600, AMS64_RS20150, AMS64_RS21305, AMS64_RS03350, AMS64_RS22615, AMS64_RS06230, AMS64_RS22605, AMS64_RS16815, AMS64_RS20095, AMS64_RS06730, AMS64_RS22190, AMS64_RS22185, AMS64_RS22620, AMS64_RS16520, AMS64_RS05475